One subsystem of IEC1907 (opencobra/cobratoolbox), a genome-scale metabolic model of Homo sapiens: 105 reactions and 38 genes.
The model file names no subsystems; reactions are grouped by the subsystem or pathway that their identifiers have in BiGG, VMH, KEGG or MetaCyc, so a group may be only a fragment of its pathway.

1. transport of 25-Hydroxyvitamin D3 into the intestine for absorption and into the renal cells for hydroxylation into active form of vitamin D
   calcidiol [compartment u] => calcidiol [cytosol]
   Genes: GC and LRP2 and CUBN

2. transport of L-OH-Proline by the apical IMINO amino acid transporters in kidney and intestine
   trans-4-hydroxy-L-proline [compartment u] + 2 Sodium [compartment u] + Chloride [compartment u] => 2 Sodium [cytosol] + trans-4-hydroxy-L-proline [cytosol] + Chloride [cytosol]
   Genes: SLC6A20 and CLTRN

3. transport of 5-Methyltetrahydrofolate by folate receptor protein
   5-Methyltetrahydrofolate [compartment u] => 5-Methyltetrahydrofolate [cytosol]
   Genes: FOLR1 or FOLR2 or FOLR3

4. transport of Alanylalanine by the apical PEPT1 amino acid transporters across the brush border cells of the enterocytes of the intestine and renal cells
   D-Alanyl-D-alanine [compartment u] + H+ [compartment u] => H+ [cytosol] + D-Alanyl-D-alanine [cytosol]
   Genes: SLC15A1

5. transport of D-Alanine by the apical PAT2 or PAT1 amino acid transporters in kidney and intestine
   H+ [compartment u] + D-alanine [compartment u] => H+ [cytosol] + D-alanine [cytosol]
   Genes: SLC36A1

6. uptake of alpha-Linolenic acid by the enterocytes
   alpha-linolenate [compartment u] => alpha-linolenate [cytosol]
   Genes: GOT2 or CD36

7. uptake of arachidonic acid by the enterocytes
   arachidonate [compartment u] => arachidonate [cytosol]
   Genes: GOT2 or CD36

8. transport of L-Arginine into the intestinal cells by ATB0 transporter
   2 Sodium [compartment u] + Chloride [compartment u] + L-argininium(1+) [compartment u] => 2 Sodium [cytosol] + Chloride [cytosol] + L-argininium(1+) [cytosol]
   Genes: SLC6A14

9. transport of L-Ascorbate by SVCT1 or SVCT2 transporter
   H2O [cytosol] + 2 Sodium [compartment u] + ATP(4-) [cytosol] + L-ascorbate [compartment u] => H+ [cytosol] + 2 Sodium [cytosol] + ADP [cytosol] + phosphate [cytosol] + L-ascorbate [cytosol]
   Genes: SLC23A1 or SLC23A2

10. transport of L-Asparagine into the intestinal cells by ATB0 transporter
   2 Sodium [compartment u] + Chloride [compartment u] + L-asparagine [compartment u] => 2 Sodium [cytosol] + Chloride [cytosol] + L-asparagine [cytosol]
   Genes: SLC6A14

11. transport of L-Asparagine by the apical neutral amino acid transporters in kidney and intestine
   Sodium [compartment u] + L-asparagine [compartment u] => Sodium [cytosol] + L-asparagine [cytosol]
   Genes: (SLC6A19) and (CLTRN or ACE2)

12. transport of beta alanine into the intestinal cells by beta transport system
   2 Sodium [compartment u] + Chloride [compartment u] + beta-alanine [compartment u] => 2 Sodium [cytosol] + Chloride [cytosol] + beta-alanine [cytosol]
   Genes: SLC6A6

13. transport of beta alanine by PAT1 in renal and intestinal cells
   H+ [compartment u] + beta-alanine [compartment u] => H+ [cytosol] + beta-alanine [cytosol]
   Genes: SLC36A1

14. transport of L-Carnosine by the apical PEPT1 amino acid transporters across the brush border cells of the enterocytes of the intestine and renal cells
   H+ [compartment u] + carnosine [compartment u] => H+ [cytosol] + carnosine [cytosol]
   Genes: SLC15A1

15. transport of Adenosylcobalamin into the intestine
   Adenosylcobalamin [compartment u] => Adenosylcobalamin [cytosol]
   Genes: CBLIF and CUBN and AMN

16. transport of L-Cysteine into the intestinal cells by ATB0 transporter
   2 Sodium [compartment u] + Chloride [compartment u] + L-cysteine [compartment u] => 2 Sodium [cytosol] + Chloride [cytosol] + L-cysteine [cytosol]
   Genes: SLC6A14

17. transport of L-Cysteine into the cell coupled with co-transport with Sodium and counter transport with proton by SNAT5 transporter.
   H+ [cytosol] + Sodium [compartment u] + L-cysteine [compartment u] <=> Sodium [cytosol] + H+ [compartment u] + L-cysteine [cytosol]
   Genes: SLC38A5

18. transport of L-Cysteine by the apical neutral amino acid transporters in kidney and intestine
   Sodium [compartment u] + L-cysteine [compartment u] => Sodium [cytosol] + L-cysteine [cytosol]
   Genes: (SLC6A19) and (CLTRN or ACE2)

19. difussion of di-acyl glycerol accross the brush border membrane
   diglyceride [compartment u] => diglyceride [cytosol]

20. uptake of Eicosapentaenoic acid by the enterocytes
   timnodonic acid C20:5, n-3 [compartment u] => timnodonic acid C20:5, n-3 [cytosol]
   Genes: GOT2 or CD36

21. folate uptake into the enterocytes
   Folate [compartment u] => Folate [cytosol]

22. folate uptake into the enterocytes
   H+ [compartment u] + Folate [compartment u] => H+ [cytosol] + Folate [cytosol]
   Genes: SLC46A1

23. transport of GABA by PAT1 in renal and intestinal cells
   H+ [compartment u] + 4-Aminobutanoate [compartment u] => H+ [cytosol] + 4-Aminobutanoate [cytosol]
   Genes: SLC36A1

24. transport of D-Galactose from extracellular space to cytosol of mucosal cells in small intestine
   H2O [cytosol] + 2 Sodium [compartment u] + ATP(4-) [cytosol] + D-Galactose [compartment u] => H+ [cytosol] + 2 Sodium [cytosol] + ADP [cytosol] + phosphate [cytosol] + D-Galactose [cytosol]
   Genes: SLC5A1

25. transport of D-glucose from extracellular space to cytosol of mucosal cells in small intestine
   H2O [cytosol] + 2 Sodium [compartment u] + ATP(4-) [cytosol] + D-glucose [compartment u] => H+ [cytosol] + 2 Sodium [cytosol] + ADP [cytosol] + phosphate [cytosol] + D-glucose [cytosol]
   Genes: SLC5A1

26. uptake of gamma-linolenic acid by the enterocytes
   gamma-linolenate [compartment u] => gamma-linolenate [cytosol]
   Genes: GOT2 or CD36

27. transport of L-Glutamine into the intestinal cells by ATB0 transporter
   2 Sodium [compartment u] + Chloride [compartment u] + L-glutamine [compartment u] => 2 Sodium [cytosol] + Chloride [cytosol] + L-glutamine [cytosol]
   Genes: SLC6A14

28. transport of L-Glutamine by the apical neutral amino acid transporters in kidney and intestine
   Sodium [compartment u] + L-glutamine [compartment u] => Sodium [cytosol] + L-glutamine [cytosol]
   Genes: (SLC6A19) and (CLTRN or ACE2)

29. transport of Glycine into the intestinal cells by ATB0 transporter
   2 Sodium [compartment u] + Chloride [compartment u] + Glycine [compartment u] => 2 Sodium [cytosol] + Chloride [cytosol] + Glycine [cytosol]
   Genes: SLC6A14

30. transport of Glycine into the cell coupled with co-transport with Sodium and counter transport with proton by SNAT5 transporter.
   H+ [cytosol] + Sodium [compartment u] + Glycine [compartment u] <=> Sodium [cytosol] + H+ [compartment u] + Glycine [cytosol]
   Genes: SLC38A5

31. transport of Glycine by the apical neutral amino acid transporters in kidney and intestine
   Sodium [compartment u] + Glycine [compartment u] => Sodium [cytosol] + Glycine [cytosol]
   Genes: (SLC6A19) and (CLTRN or ACE2)

32. transport of Glycyl-glycine by the apical PEPT1 amino acid transporters across the brush border cells of the enterocytes of the intestine and renal cells
   H+ [compartment u] + Glycyl-glycine [compartment u] => H+ [cytosol] + Glycyl-glycine [cytosol]
   Genes: SLC15A1

33. transport of Glycylleucine by the apical PEPT1 amino acid transporters across the brush border cells of the enterocytes of the intestine and renal cells
   H+ [compartment u] + Glycylleucine [compartment u] => H+ [cytosol] + Glycylleucine [cytosol]
   Genes: SLC15A1

34. transport of Glycine by the apical PAT2 or PAT1  amino acid transporters in kidney and intestine
   H+ [compartment u] + Glycine [compartment u] => H+ [cytosol] + Glycine [cytosol]
   Genes: SLC36A1

35. transport of Glycylphenylalanine by the apical PEPT1 amino acid transporters across the brush border cells of the enterocytes of the intestine and renal cells
   H+ [compartment u] + Glycylphenylalanine [compartment u] => H+ [cytosol] + Glycylphenylalanine [cytosol]
   Genes: SLC15A1

36. transport of Glycylproline by the apical PEPT1 amino acid transporters across the brush border cells of the enterocytes of the intestine and renal cells
   H+ [compartment u] + Glycylproline [compartment u] => H+ [cytosol] + Glycylproline [cytosol]
   Genes: SLC15A1

37. transport of Glycylsarcosine by the apical PEPT1 amino acid transporters across the brush border cells of the enterocytes of the intestine, renal cells and brain.
   H+ [compartment u] + Glycylsarcosine [compartment u] => H+ [cytosol] + Glycylsarcosine [cytosol]
   Genes: SLC15A1

38. transport of L-Histidine into the cell coupled with co-transport with Sodium and counter transport with proton by SNAT5 transporter.
   H+ [cytosol] + Sodium [compartment u] + L-histidine [compartment u] <=> Sodium [cytosol] + H+ [compartment u] + L-histidine [cytosol]
   Genes: SLC38A5

39. transport of L-Isoleucine into the intestinal cells by ATB0 transporter
   2 Sodium [compartment u] + Chloride [compartment u] + L-isoleucine [extracellular space] => 2 Sodium [cytosol] + Chloride [cytosol] + L-isoleucine [cytosol]
   Genes: SLC6A14

40. transport of L-Isoleucine by the apical neutral amino acid transporters B(0)AT1 or B(0)AT2 in kidney, intestine or brain
   Sodium [compartment u] + L-isoleucine [compartment u] => Sodium [cytosol] + L-isoleucine [cytosol]
   Genes: (SLC6A19) and (CLTRN or ACE2)

41. transport of Leucylglycine by the apical PEPT1 amino acid transporters across the brush border cells of the enterocytes of the intestine and renal cells
   H+ [compartment u] + Leucylglycine [compartment u] => H+ [cytosol] + Leucylglycine [cytosol]
   Genes: SLC15A1

42. transport of Leucylleucine by the apical PEPT1 amino acid transporters across the brush border cells of the enterocytes of the intestine and renal cells
   H+ [compartment u] + Leucylleucine [compartment u] => H+ [cytosol] + Leucylleucine [cytosol]
   Genes: SLC15A1

43. uptake of linoleic acid by the enterocytes
   linoleate [compartment u] => linoleate [cytosol]
   Genes: GOT2 or CD36

44. uptake of linoleic acid by the enterocytes
   CoA [cytosol] + ATP(4-) [cytosol] + linoleate [compartment u] => AMP [cytosol] + Diphosphate [cytosol] + linoleic coenzyme A [cytosol]
   Genes: SLC27A4

45. difussion of lysophosphatidylcholine accross the brush border membrane
   lysophosphatidylcholine [compartment u] <=> lysophosphatidylcholine [cytosol]

46. transport of L-Lysine into the intestinal cells by ATB0 transporter
   2 Sodium [compartment u] + Chloride [compartment u] + L-lysinium(1+) [compartment u] => 2 Sodium [cytosol] + Chloride [cytosol] + L-lysinium(1+) [cytosol]
   Genes: SLC6A14

47. difussion of mono-acyl glycerol accross the brush border membrane
   monoacylglycerol 2 [compartment u] <=> monoacylglycerol 2 [cytosol]

48. transport of L-Methionine into the intestinal cells by ATB0 transporter
   2 Sodium [compartment u] + Chloride [compartment u] + L-methionine [compartment u] => 2 Sodium [cytosol] + Chloride [cytosol] + L-methionine [cytosol]
   Genes: SLC6A14

49. transport of L-Methionine by the apical neutral amino acid transporter B(0)AT1 or B(0)AT2 in kidney, intestine or brain
   Sodium [compartment u] + L-methionine [compartment u] => Sodium [cytosol] + L-methionine [cytosol]
   Genes: (SLC6A19) and (CLTRN or ACE2)

50. absoprtion of nicotinate at the brush border of enterocytes
   H+ [compartment u] + Nicotinate [compartment u] => H+ [cytosol] + Nicotinate [cytosol]
   Genes: SLC22A13

51. uptake of octadecenoate by the enterocytes
   CoA [cytosol] + ATP(4-) [cytosol] + octadecenoate (n-C18:1) [compartment u] => AMP [cytosol] + Diphosphate [cytosol] + Octadecenoyl-CoA (n-C18:1CoA) [cytosol]
   Genes: SLC27A4

52. uptake of Hexadecanoate by the enterocytes, EC 6.2.1.3
   CoA [cytosol] + ATP(4-) [cytosol] + Hexadecanoate (n-C16:0) [compartment u] => AMP [cytosol] + Diphosphate [cytosol] + Palmitoyl-CoA (n-C16:0CoA) [cytosol]
   Genes: SLC27A4

53. transport of L-Phenylalanine into the intestinal cells by ATB0 transporter
   2 Sodium [compartment u] + Chloride [compartment u] + L-phenylalanine [compartment u] => 2 Sodium [cytosol] + Chloride [cytosol] + L-phenylalanine [cytosol]
   Genes: SLC6A14

54. transport of phenylalanine by LAT3 inintestinal cells
   L-phenylalanine [compartment u] <=> L-phenylalanine [cytosol]
   Genes: SLC43A1

55. transport of L-Phenylalanine by the apical neutral amino acid transporters in kidney and intestine
   Sodium [compartment u] + L-phenylalanine [compartment u] => Sodium [cytosol] + L-phenylalanine [cytosol]
   Genes: (SLC6A19) and (CLTRN or ACE2)

56. transport of L-Proline by the apical neutral amino acid transporters B(0)AT1 or B(0)AT2 in kidney, intestine or brain
   Sodium [compartment u] + L-proline [compartment u] => Sodium [cytosol] + L-proline [cytosol]
   Genes: (SLC6A19) and (CLTRN or ACE2)

57. transport of D-Proline by the apical PAT2 or PAT1 amino acid transporters in kidney and intestine
   H+ [compartment u] + D-proline [compartment u] => H+ [cytosol] + D-proline [cytosol]
   Genes: SLC36A1

58. transport of Prolylglycine by the apical PEPT1 amino acid transporters across the brush border cells of the enterocytes of the intestine and renal cells
   H+ [compartment u] + L-Prolinylglycine [compartment u] => H+ [cytosol] + L-Prolinylglycine [cytosol]
   Genes: SLC15A1

59. transport of L-Proline by the apical IMINO amino acid transporters in kidney and intestine
   2 Sodium [compartment u] + Chloride [compartment u] + L-proline [compartment u] => 2 Sodium [cytosol] + Chloride [cytosol] + L-proline [cytosol]
   Genes: SLC6A20 and CLTRN

60. transport of L-Proline by the apical PAT2 or PAT1 amino acid transporters in kidney and intestine
   H+ [compartment u] + L-proline [compartment u] => H+ [cytosol] + L-proline [cytosol]
   Genes: SLC36A1

61. transport of retinol into the intestine and liver cells
   All-trans-Retinol [compartment u] => All-trans-Retinol [cytosol]
   Genes: (RBP4 and STRA6) and (RBP1 or RBP2)

62. absoprtion of riboflavin by diffusion
   Riboflavin [compartment u] => Riboflavin [cytosol]

63. difussion of fatty acid accross the brush border membrane
   R total 2 position [compartment u] <=> R total 2 position [cytosol]

64. difussion of fatty acid accross the brush border membrane
   R total 3 position [compartment u] <=> R total 3 position [cytosol]

65. difussion of fatty acid accross the brush border membrane
   R total [compartment u] <=> R total [cytosol]

66. diffusion of sorbitol into the enterocytes
   D-glucitol [compartment u] => D-glucitol [cytosol]

67. transport of L-Serine into the intestinal cells by ATB0 transporter
   2 Sodium [compartment u] + Chloride [compartment u] + L-serine [compartment u] => 2 Sodium [cytosol] + Chloride [cytosol] + L-serine [cytosol]
   Genes: SLC6A14

68. transport of L-Serine by the apical neutral amino acid transporters in kidney and intestine
   Sodium [compartment u] + L-serine [compartment u] => Sodium [cytosol] + L-serine [cytosol]
   Genes: (SLC6A19) and (CLTRN or ACE2)

69. transport of taurine into the intestinal cells by beta transport system
   2 Sodium [compartment u] + Chloride [compartment u] + Taurine [compartment u] => 2 Sodium [cytosol] + Chloride [cytosol] + Taurine [cytosol]
   Genes: SLC6A6

70. transport of taurine into the intestinal cells by PAT1
   H+ [compartment u] + Taurine [compartment u] => H+ [cytosol] + Taurine [cytosol]
   Genes: SLC36A1

71. transport of L-Threonine into the intestinal cells by ATB0 transporter
   2 Sodium [compartment u] + Chloride [compartment u] + L-threonine [compartment u] => 2 Sodium [cytosol] + Chloride [cytosol] + L-threonine [cytosol]
   Genes: SLC6A14

72. transport of L-Threonine by the apical neutral amino acid transporters in kidney and intestine
   Sodium [compartment u] + L-threonine [compartment u] => Sodium [cytosol] + L-threonine [cytosol]
   Genes: (SLC6A19) and (CLTRN or ACE2)

73. transport of L-Tryptophan into the intestinal cells by ATB0 transporter
   2 Sodium [compartment u] + Chloride [compartment u] + L-tryptophan [compartment u] => 2 Sodium [cytosol] + Chloride [cytosol] + L-tryptophan [cytosol]
   Genes: SLC6A14

74. transport of L-Tryptophan by the apical neutral amino acid transporters in kidney and intestine
   Sodium [compartment u] + L-tryptophan [compartment u] => Sodium [cytosol] + L-tryptophan [cytosol]
   Genes: (SLC6A19) and (CLTRN or ACE2)

75. transport of L-Tyrosine into the intestinal cells by ATB0 transporter
   2 Sodium [compartment u] + Chloride [compartment u] + L-tyrosine [compartment u] => 2 Sodium [cytosol] + Chloride [cytosol] + L-tyrosine [cytosol]
   Genes: SLC6A14

76. transport of L-Tyrosine by the apical neutral amino acid transporter B(0)AT1 in kidney and intestine
   Sodium [compartment u] + L-tyrosine [compartment u] => Sodium [cytosol] + L-tyrosine [cytosol]
   Genes: (SLC6A19) and (CLTRN or ACE2)

77. transport of L-Valine into the intestinal cells by ATB0 transporter
   2 Sodium [compartment u] + Chloride [compartment u] + L-valine [compartment u] => 2 Sodium [cytosol] + Chloride [cytosol] + L-valine [cytosol]
   Genes: SLC6A14

78. transport of L-Valine by the apical neutral amino acid transporters B(0)AT1 or B(0)AT2 in kidney, intestine or brain
   Sodium [compartment u] + L-valine [compartment u] => Sodium [cytosol] + L-valine [cytosol]
   Genes: (SLC6A19) and (CLTRN or ACE2)

79. uptake of vitamin D by enterocytes
   calciol [compartment u] <=> calciol [cytosol]

80. uptake of alpha-Tocopherol into the enterocytes
   (+)-alpha-tocopherol [compartment u] => (+)-alpha-tocopherol [cytosol]
   Genes: SCARB1 and NPC1L1

81. transport of 3,4-Dihydroxy-L-phenylalanine by LAT1 in association with 4F2hc, across the apical surface of the memebranes.
   L-dopa [compartment u] + L-leucine [cytosol] => L-dopa [cytosol] + L-leucine [compartment u]
   Genes: SLC7A5 and SLC3A2

82. transport of L-Leucine into the intestinal cells by ATB0 transporter
   L-leucine [compartment u] + 2 Sodium [compartment u] + Chloride [compartment u] => 2 Sodium [cytosol] + L-leucine [cytosol] + Chloride [cytosol]
   Genes: SLC6A14

83. transport of L-Arginine into the cell in exchange for L-Leucine by b0,+AT transporter at the apical surfaces of the membranes of small intestine and renal cells.
   L-leucine [cytosol] + L-argininium(1+) [compartment u] => L-leucine [compartment u] + L-argininium(1+) [cytosol]
   Genes: SLC7A9 and SLC3A1

84. transport of L-Leucine by the apical neutral amino acid transporters B(0)AT1 or B(0)AT2 in kidney, intestine or brain
   L-leucine [compartment u] + Sodium [compartment u] => Sodium [cytosol] + L-leucine [cytosol]
   Genes: (SLC6A19) and (CLTRN or ACE2)

85. transport of L-Cystine into the cell in exchange for L-Leucine by b0,+AT transporter at the apical surfaces of the membranes of small intestine and renal cells.
   L-leucine [cytosol] + L-cystine [compartment u] => L-leucine [compartment u] + L-cystine [cytosol]
   Genes: SLC7A9 and SLC3A1

86. transport of L-Glutamine by LAT1 in association with 4F2hc, across the apical surface of the memebranes.
   L-leucine [cytosol] + L-glutamine [compartment u] => L-leucine [compartment u] + L-glutamine [cytosol]
   Genes: SLC7A5 and SLC3A2

87. transport of L-Histidine by LAT1 in association with 4F2hc, across the apical surface of the memebranes.
   L-leucine [cytosol] + L-histidine [compartment u] => L-leucine [compartment u] + L-histidine [cytosol]
   Genes: SLC7A5 and SLC3A2

88. transport of L-Isoleucine by LAT1 in association with 4F2hc, across the apical surface of the memebranes.
   L-leucine [cytosol] + L-isoleucine [compartment u] => L-leucine [compartment u] + L-isoleucine [cytosol]
   Genes: SLC7A5 and SLC3A2

89. transport of L-Lysine into the cell in exchange for L-Leucine by b0,+AT transporter at the apical surfaces of the membranes of small intestine and renal cells.
   L-leucine [cytosol] + L-lysinium(1+) [compartment u] => L-leucine [compartment u] + L-lysinium(1+) [cytosol]
   Genes: SLC7A9 and SLC3A1

90. transport of L-Methionine by LAT1 in association with 4F2hc, across the apical surface of the memebranes.
   L-leucine [cytosol] + L-methionine [compartment u] => L-leucine [compartment u] + L-methionine [cytosol]
   Genes: SLC7A5 and SLC3A2

91. transport of L-Ornithine  into the cell in exchange for L-Leucine by b0,+AT transporter at the apical surfaces of the membranes of small intestine and renal cells.
   L-leucine [cytosol] + Ornithine [compartment u] => L-leucine [compartment u] + Ornithine [cytosol]
   Genes: SLC7A9 and SLC3A1

92. transport of L-Phenylalanine by LAT1 in association with 4F2hc, across the apical surface of the memebranes.
   L-leucine [cytosol] + L-phenylalanine [compartment u] => L-leucine [compartment u] + L-phenylalanine [cytosol]
   Genes: SLC7A5 and SLC3A2

93. transport of L-Tryptophan by LAT1 in association with 4F2hc, across the apical surface of the memebranes.
   L-leucine [cytosol] + L-tryptophan [compartment u] => L-leucine [compartment u] + L-tryptophan [cytosol]
   Genes: SLC7A5 and SLC3A2

94. transport of L-Tyrosine by LAT1 in association with 4F2hc, across the apical surface of the memebranes.
   L-leucine [cytosol] + L-tyrosine [compartment u] => L-leucine [compartment u] + L-tyrosine [cytosol]
   Genes: SLC7A5 and SLC3A2

95. transport of L-Valine by LAT1 in association with 4F2hc, across the apical surface of the memebranes.
   L-leucine [cytosol] + L-valine [compartment u] => L-leucine [compartment u] + L-valine [cytosol]
   Genes: SLC7A5 and SLC3A2

96. transport of L-Alanine into the intestinal cells by ATB0 transporter
   2 Sodium [compartment u] + Chloride [compartment u] + L-alanine [compartment u] => 2 Sodium [cytosol] + L-alanine [cytosol] + Chloride [cytosol]
   Genes: SLC6A14

97. transport of L-Arginine into the cell in exchange for L-Alanine by b0,+AT transporter at the apical surfaces of the membranes of small intestine and renal cells.
   L-alanine [cytosol] + L-argininium(1+) [compartment u] => L-alanine [compartment u] + L-argininium(1+) [cytosol]
   Genes: SLC7A9 and SLC3A1

98. transport of L-Alanine by the apical PAT2 or PAT1 amino acid transporters in kidney and intestine
   H+ [compartment u] + L-alanine [compartment u] => H+ [cytosol] + L-alanine [cytosol]
   Genes: SLC36A1

99. transport of L-Cystine into the cell in exchange for L-Alanine by b0,+AT transporter at the apical surfaces of the membranes of small intestine and renal cells.
   L-alanine [cytosol] + L-cystine [compartment u] => L-alanine [compartment u] + L-cystine [cytosol]
   Genes: SLC7A9 and SLC3A1

100. transport of L-Alanine by the apical neutral amino acid transporters in kidney and intestine
   Sodium [compartment u] + L-alanine [compartment u] => Sodium [cytosol] + L-alanine [cytosol]
   Genes: (SLC6A19) and (CLTRN or ACE2)

101. transport of L-Lysine into the cell in exchange for L-Alanine by b0,+AT transporter at the apical surfaces of the membranes of small intestine and renal cells.
   L-alanine [cytosol] + L-lysinium(1+) [compartment u] => L-alanine [compartment u] + L-lysinium(1+) [cytosol]
   Genes: SLC7A9 and SLC3A1

102. transport of L-Ornithine into the cell in exchange for L-Alanine by b0,+AT transporter at the apical surfaces of the membranes of small intestine and renal cells.
   L-alanine [cytosol] + Ornithine [compartment u] => L-alanine [compartment u] + Ornithine [cytosol]
   Genes: SLC7A9 and SLC3A1

103. efflux of Cholesterol from the enterocytes into lumen
   H2O [cytosol] + ATP(4-) [cytosol] + cholesterol [cytosol] => H+ [cytosol] + ADP [cytosol] + phosphate [cytosol] + cholesterol [compartment u]
   Genes: ABCG5 and ABCG8

104. difussion of cholesterol accross the brush border membrane
   cholesterol [compartment u] => cholesterol [cytosol]

105. uptake of Cholesterol from the lumen
   cholesterol [compartment u] => cholesterol [cytosol]
   Genes: NPC1L1

Subsystem: lumen